One carbon pool by folate in Streptococcus mitis
Subsystem of 28037.232 (emmamglass/PATHGENN), a genome-scale metabolic model of Streptococcus mitis. It holds 14 reactions and 13 genes.
The model file names no subsystems; reactions are grouped by the subsystem or pathway that their identifiers have in BiGG, VMH, KEGG or MetaCyc, so a group may be only a fragment of its pathway.
Identifiers like snv:SPNINV200_19060 are KEGG genes, often of other species, which seem to stand in for this genome's matching genes.

reaction | equation | compartment | EC | gene rule | PMID
rxn32228_c: 5-Formyltetrahydrofolate Cyclo-Ligase | 5-Formyltetrahydrofolate + ATP -> 5-10-Methenyltetrahydrofolate + ADP + Phosphate | cytosol | 6.3.3.2 | snv:SPNINV200_19060 or rum:CK1_06990 or lcn:C270_04450 | -
rxn35246_c: Methenyltetrahydrofolate Cyclohydrolase | H+ + 10-Formyltetrahydrofolate <-> H2O + 5-10-Methenyltetrahydrofolate | cytosol | 3.5.4.9 | spr:spr0729 | -
rxn32777_c: Methylenetetrahydrofolate Dehydrogenase (Nadp+) | NADPH + 5-10-Methenyltetrahydrofolate <-> NADP + 5-10-Methylenetetrahydrofolate | cytosol | 1.5.1.5 | spr:spr0729 | -
rxn35346_c: 5-Methyltetrahydrofolate:Nad+ Oxidoreductase | NADH + H+ + 5-10-Methylenetetrahydrofolate <-> 5-Methyltetrahydrofolate + NAD | cytosol | 1.5.1.20 | smb:smi_1599 | -
rxn31870_c: 5,10-methylenetetrahydrofolate reductase (FADH)-(NADP) | NADPH + H+ + 5-10-Methylenetetrahydrofolate <-> NADP + 5-Methyltetrahydrofolate | cytosol | 1.5.1.20 | smb:smi_1599 | -
rxn35343_c: N2-Formyl-N1-(5-phospho-D-ribosyl)glycinamide formyltransferase | 2 H+ + Tetrahydrofolate + N-Formyl-GAR <-> H2O + 5-10-Methenyltetrahydrofolate + GAR | cytosol | 2.1.2.2 | sgo:SGO_0038 | -
rxn30128_c: 10-Formyltetrahydrofolate:L-methionyl-tRNA N-formyltransferase | L-Methionyl-tRNA + 10-Formyltetrahydrofolate <-> N-Formylmethionyl-tRNA + H+ + Tetrahydrofolate | cytosol | 2.1.2.9 | eat:EAT1b_2867 or std:SPPN_09250 or tmr:Tmar_0918 | -
rxn31923_c: Formate--Tetrahydrofolate Ligase | ATP + Formate + Tetrahydrofolate <-> ADP + Phosphate + 10-Formyltetrahydrofolate | cytosol | 6.3.4.3 | snt:SPT_0999 or asac:ATHSA_0965 | -
rxn12649_c: 5,6,7,8-Tetrahydrofolate:Nadp+ Oxidoreductase | Folate + 2 NADPH + 2 H+ <-> 2 NADP + Tetrahydrofolate | cytosol | 1.5.1.3 | sjj:SPJ_1477 or thr:TRQ7_05505 | -
rxn30104_c: 5,6,7,8-tetrahydrofolate:NADP+ oxidoreductase | NADP + Tetrahydrofolate <-> NADPH + H+ + Dihydrofolate | cytosol | 1.5.1.3 | sjj:SPJ_1477 or thr:TRQ7_05505 | -
rxn01601_c: Dihydrofolate:NAD+ oxidoreductase | NAD + Dihydrofolate <-> NADH + H+ + Folate | cytosol | 1.5.1.3 | sjj:SPJ_1477 or thr:TRQ7_05505 | -
rxn14120_c: 5,6,7,8-Tetrahydrofolate:NAD+ oxidoreductase | 2 NAD + Tetrahydrofolate <-> 2 NADH + 2 H+ + Folate | cytosol | 1.5.1.3 | sjj:SPJ_1477 or thr:TRQ7_05505 | -
rxn01602_c: Dihydrofolate:NADP+ oxidoreductase | NADP + Dihydrofolate <-> NADPH + H+ + Folate | cytosol | 1.5.1.3 | sjj:SPJ_1477 or thr:TRQ7_05505 | -
rxn32434_c: 5,6,7,8-Tetrahydrofolate:NAD+ oxidoreductase | NADH + H+ + Dihydrofolate <-> NAD + Tetrahydrofolate | cytosol | 1.5.1.3 | sjj:SPJ_1477 or thr:TRQ7_05505 | -